# Cardiolipin Biosynthesis CL(18:1(9Z)/22:6(4Z,7Z,10Z,13Z,16Z,19Z)/18:0/16:0) (PW299415)

Organism: Mus musculus
Category: Metabolic
Propagated by homology from PW217974

## Summary
Cardiolipin (CL) is an important component of the inner mitochondrial membrane where it constitutes about 20% of the total lipid composition. It is essential for the optimal function of numerous enzymes that are involved in mitochondrial energy metabolism (Wikipedia). Cardiolipin biosynthesis occurs mainly in the mitochondria, but there also exists an alternative synthesis route for CDP-diacylglycerol that takes place in the endoplasmic reticulum. This second route may supplement this pathway. All membrane-localized enzymes are coloured dark green in the image. First, dihydroxyacetone phosphate (or glycerone phosphate) from glycolysis is used by the cytosolic enzyme glycerol-3-phosphate dehydrogenase [NAD(+)] to synthesize sn-glycerol 3-phosphate. Second, the mitochondrial outer membrane enzyme glycerol-3-phosphate acyltransferase esterifies an acyl-group to the sn-1 position of sn-glycerol 3-phosphate to form 1-acyl-sn-glycerol 3-phosphate (lysophosphatidic acid or LPA). Third, the enzyme 1-acyl-sn-glycerol-3-phosphate acyltransferase converts LPA into phosphatidic acid (PA or 1,2-diacyl-sn-glycerol 3-phosphate) by esterifying an acyl-group to the sn-2 position of the glycerol backbone. PA is then transferred to the inner mitochondrial membrane to continue cardiolipin synthesis. Fourth, magnesium-dependent phosphatidate cytidylyltransferase catalyzes the conversion of PA into CDP-diacylglycerol. Fifth, CDP-diacylglycerol--glycerol-3-phosphate 3-phosphatidyltransferase synthesizes phosphatidylglycerophosphate (PGP). Sixth, phosphatidylglycerophosphatase and protein-tyrosine phosphatase dephosphorylates PGP to form phosphatidylglycerol (PG). Last, cardiolipin synthase catalyzes the synthesis of cardiolipin by transferring a phosphatidyl group from a second CDP-diacylglycerol to PG. It requires a divalent metal cation cofactor.

## Proteins
Glycerol-3-phosphate dehydrogenase [NAD(+)], cytoplasmic (Gpd1, P13707); Glycerol-3-phosphate dehydrogenase [NAD(+)], cytoplasmic (Gpd1, Q5DTS5); 1-Acyl-sn-glycerol-3-phosphate acyltransferase epsilon (Agpat5, Q9D1E8); 1-acyl-sn-glycerol-3-phosphate acyltransferase epsilon (Agpat5, Q8CGN6); Phosphatidate cytidylyltransferase 2 (Cds2, Q99L43); Phosphatidate cytidylyltransferase 2 (Cds2, Q6NSU1); CDP-diacylglycerol--glycerol-3-phosphate 3-phosphatidyltransferase, mitochondrial (Pgs1, Q8BHF7); CDP-diacylglycerol--glycerol-3-phosphate 3-phosphatidyltransferase, mitochondrial (Pgs1, Q8R4R7); Phosphatidylglycerophosphatase and protein-tyrosine phosphatase 1 (Ptpmt1, Q66GT5); Phosphatidylglycerophosphatase and protein-tyrosine phosphatase 1 (Ptpmt1, Q9D622); Glycerol-3-phosphate acyltransferase; Cardiolipin synthase

## Genes in the diagram
Gpam, Crls1

## Metabolites
CDP-DG(18:0/16:0); CDP-DG(18:1(9Z)/22:6(4Z,7Z,10Z,13Z,16Z,19Z)); Coenzyme A; Cytidine monophosphate; Cytidine triphosphate; Dihydroxyacetone phosphate; Docosahexaenoyl-CoA; Glycerol 3-phosphate; Hydrogen Ion; LysoPA(18:1(9Z)/0:0); NAD; NADH; Oleoyl-CoA; PA(18:1(9Z)/22:6(4Z,7Z,10Z,13Z,16Z,19Z)); PG(16:0/16:0); PGP(18:1(9Z)/22:6(4Z,7Z,10Z,13Z,16Z,19Z)); Phosphate; Pyrophosphate; Water

## Reactions among these elements
1. Dihydroxyacetone phosphate + NADH => Glycerol 3-phosphate + NAD; catalyst: Glycerol-3-phosphate dehydrogenase [NAD(+)], cytoplasmic (Gpd1)
2. Oleoyl-CoA + Glycerol 3-phosphate => Coenzyme A + LysoPA(18:1(9Z)/0:0); catalyst: Glycerol-3-phosphate acyltransferase (Gpam), glycerol-3-phosphate acyltransferase
3. LysoPA(18:1(9Z)/0:0) + Docosahexaenoyl-CoA => PA(18:1(9Z)/22:6(4Z,7Z,10Z,13Z,16Z,19Z)) + Coenzyme A; catalyst: 1-Acyl-sn-glycerol-3-phosphate acyltransferase epsilon (Agpat5)
4. Cytidine triphosphate + PA(18:1(9Z)/22:6(4Z,7Z,10Z,13Z,16Z,19Z)) => Pyrophosphate + CDP-DG(18:1(9Z)/22:6(4Z,7Z,10Z,13Z,16Z,19Z)); catalyst: Phosphatidate cytidylyltransferase 2 (Cds2)
5. CDP-DG(18:1(9Z)/22:6(4Z,7Z,10Z,13Z,16Z,19Z)) + Glycerol 3-phosphate => PGP(18:1(9Z)/22:6(4Z,7Z,10Z,13Z,16Z,19Z)) + Cytidine monophosphate; catalyst: CDP-diacylglycerol--glycerol-3-phosphate 3-phosphatidyltransferase, mitochondrial (Pgs1)